Pathway: Integrated stress response (ISR) signaling pathway - Streptococcus agalactiae 138spar
KEGG pathway sagc04156
Organism: Streptococcus agalactiae 138spar (Prokaryotes > Bacteria > Bacilli > Streptococcus)
Projected from a reference pathway through KEGG orthologs, so not all of it need apply to this organism.
Class: Cellular Processes > Cell growth and death

Genes
DN94_00125: tRNA-Met [K14230]
DN94_00145: tRNA-Met [K14230]
DN94_01025: tRNA-Met [K14230]
DN94_01030: tRNA-Met [K14230]
DN94_01040: tRNA-Met [K14230]
DN94_01460: tRNA-Met [K14230]
dnaK (DN94_01545): molecular chaperone DnaK [K04043]
groEL (DN94_08920): molecular chaperone GroEL [K04077; EC 5.6.1.7]
